# Vancomycin resistance - Rickettsia rickettsii Sheila Smith
KEGG pathway rri01502
Organism: Rickettsia rickettsii Sheila Smith (Prokaryotes > Bacteria > Alphaproteobacteria > Rickettsia)
Genes are placed on KEGG's reference pathway by orthology. The organism may not use every step.
Class: Human Diseases > Drug resistance: antimicrobial

[Genes]
- ddl (A1G_01910): D-alanine--D-alanine ligase [K01921; EC 6.3.2.4]
- alr (A1G_00750): alanine racemase [K01775; EC 5.1.1.1]
- A1G_05030: UDP-N-acetylmuramoylalanyl-D-glutamyl-2,6-diaminopimelate--D-alanyl-D-alanyl ligase [K01929; EC 6.3.2.10]
- A1G_05025: phospho-N-acetylmuramoyl-pentapeptide-transferase [K01000; EC 2.7.8.13]
- murG (A1G_03170): N-acetylglucosaminyl transferase [K02563; EC 2.4.1.227]
